One subsystem of Path2Models BMID000000140208, a genome-scale metabolic model of Yersinia pseudotuberculosis serotype O:3 (strain YPIII): 2 reactions and 2 genes.
The model assigns no subsystems; reactions are grouped by the KEGG pathway of their KEGG reaction, so a group may be only a fragment of its pathway. Arrows are two-way because the pipeline did not curate directions.

- H(+) + NADH(2-) + acetyl-CoA(4-) <=> CoA + acetaldehyde + NAD(+) in the intracellular. acetaldehyde:NAD+ oxidoreductase (CoA-acetylating) (EC 1.2.1.10), encoded by YPK_2072.
- (3E)-2-oxohex-3-enedioate <=> (3E)-2-oxohex-3-enedioate in the intracellular. R03966 (EC 5.3.2.-, 5.3.2.6), encoded by YPK_0102.

Genes: YPK_0102, YPK_2072

Subsystem: Dioxin degradation